# Biosynthesis of secondary metabolites - Janthinobacterium svalbardensis (part 1 of 3)
KEGG pathway jsv01110
Organism: Janthinobacterium svalbardensis (Prokaryotes > Bacteria > Betaproteobacteria > Janthinobacterium)
Genes are placed on KEGG's reference pathway by orthology. The organism may not use every step.
Class: Pathway map

Valine/isoleucine biosynthesis, pyruvate => valine / 2-oxobutanoate => isoleucine (module M00019, complete in this genome):
1. Pyruvate <=> (S)-2-Acetolactate. (S)-2-Acetolactate + CO2 <=> 2 Pyruvate (R00226, EC 2.2.1.6). Catalysed by acetolactate synthase I/II/III large subunit: ilvB (CNX70_04255), CNX70_05620, ilvB (CNX70_20975); acetolactate synthase I/III small subunit: CNX70_20970.
2. (S)-2-Acetolactate <=> 3-Hydroxy-3-methyl-2-oxobutanoic acid (R05071, EC 1.1.1.86). Catalysed by ketol-acid reductoisomerase: CNX70_20965.
3. 3-Hydroxy-3-methyl-2-oxobutanoic acid <=> (R)-2,3-Dihydroxy-3-methylbutanoate. (R)-2,3-Dihydroxy-3-methylbutanoate + NADP+ <=> 3-Hydroxy-3-methyl-2-oxobutanoic acid + NADPH + H+ (R04440, EC 1.1.1.86). Catalysed by ketol-acid reductoisomerase: CNX70_20965.
Alternative to steps 2-3: (S)-2-Acetolactate => (R)-2,3-Dihydroxy-3-methylbutanoate. (R)-2,3-Dihydroxy-3-methylbutanoate + NADP+ <=> (S)-2-Acetolactate + NADPH + H+ (R04439, EC 1.1.1.86). Catalysed by ketol-acid reductoisomerase: CNX70_20965.
4. (R)-2,3-Dihydroxy-3-methylbutanoate <=> 3-Methyl-2-oxobutanoic acid. (R)-2,3-Dihydroxy-3-methylbutanoate <=> 3-Methyl-2-oxobutanoic acid + H2O (R04441, EC 4.2.1.9). Catalysed by dihydroxy-acid dehydratase: CNX70_24060.
5. 3-Methyl-2-oxobutanoic acid <=> L-Valine. L-Valine + 2-Oxoglutarate <=> 3-Methyl-2-oxobutanoic acid + L-Glutamate (R01214, EC 2.6.1.42). Catalysed by branched-chain amino acid aminotransferase: CNX70_12585.
6. New starting compound: 2-Oxobutanoate <=> (S)-2-Aceto-2-hydroxybutanoate. Pyruvate + 2-Oxobutanoate <=> (S)-2-Aceto-2-hydroxybutanoate + CO2 (R08648, EC 2.2.1.6). Catalysed by acetolactate synthase I/II/III large subunit: ilvB, CNX70_05620; acetolactate synthase I/III small subunit: CNX70_20970.
7. (S)-2-Aceto-2-hydroxybutanoate <=> (R)-3-Hydroxy-3-methyl-2-oxopentanoate (R05069, EC 1.1.1.86). Catalysed by ketol-acid reductoisomerase: CNX70_20965.
8. (R)-3-Hydroxy-3-methyl-2-oxopentanoate <=> (R)-2,3-Dihydroxy-3-methylpentanoate. (R)-2,3-Dihydroxy-3-methylpentanoate + NADP+ <=> (R)-3-Hydroxy-3-methyl-2-oxopentanoate + NADPH + H+ (R05068, EC 1.1.1.86). Catalysed by ketol-acid reductoisomerase: CNX70_20965.
9. (R)-2,3-Dihydroxy-3-methylpentanoate <=> (S)-3-Methyl-2-oxopentanoic acid. (R)-2,3-Dihydroxy-3-methylpentanoate <=> (S)-3-Methyl-2-oxopentanoic acid + H2O (R05070, EC 4.2.1.9). Catalysed by dihydroxy-acid dehydratase: CNX70_24060.
10. (S)-3-Methyl-2-oxopentanoic acid <=> L-Isoleucine. L-Isoleucine + 2-Oxoglutarate <=> (S)-3-Methyl-2-oxopentanoic acid + L-Glutamate (R02199, EC 2.6.1.42). Catalysed by branched-chain amino acid aminotransferase: CNX70_12585.

Histidine biosynthesis, PRPP => histidine (module M00026, complete in this genome):
1. 5-Phospho-alpha-D-ribose 1-diphosphate <=> 1-(5-Phospho-D-ribosyl)-ATP. 1-(5-Phospho-D-ribosyl)-ATP + Diphosphate <=> ATP + 5-Phospho-alpha-D-ribose 1-diphosphate (R01071, EC 2.4.2.17). Catalysed by ATP phosphoribosyltransferase: CNX70_00605; ATP phosphoribosyltransferase regulatory subunit: CNX70_21385.
2. 1-(5-Phospho-D-ribosyl)-ATP <=> Phosphoribosyl-AMP. 1-(5-Phospho-D-ribosyl)-ATP + H2O <=> Phosphoribosyl-AMP + Diphosphate (R04035, EC 3.6.1.31). Catalysed by phosphoribosyl-ATP pyrophosphohydrolase: CNX70_00560.
3. Phosphoribosyl-AMP <=> 5-(5-Phospho-D-ribosylaminoformimino)-1-(5-phosphoribosyl)-imidazole-4-carboxamide. Phosphoribosyl-AMP + H2O <=> 5-(5-Phospho-D-ribosylaminoformimino)-1-(5-phosphoribosyl)-imidazole-4-carboxamide (R04037, EC 3.5.4.19). Catalysed by phosphoribosyl-AMP cyclohydrolase: CNX70_00565.
4. 5-(5-Phospho-D-ribosylaminoformimino)-1-(5-phosphoribosyl)-imidazole-4-carboxamide <=> N-(5'-Phospho-D-1'-ribulosylformimino)-5-amino-1-(5''-phospho-D-ribosyl)-4-imidazolecarboxamide (R04640, EC 5.3.1.16). Catalysed by phosphoribosylformimino-5-aminoimidazole carboxamide ribotide isomerase: hisA (CNX70_00575).
5. N-(5'-Phospho-D-1'-ribulosylformimino)-5-amino-1-(5''-phospho-D-ribosyl)-4-imidazolecarboxamide <=> D-erythro-1-(Imidazol-4-yl)glycerol 3-phosphate. N-(5'-Phospho-D-1'-ribulosylformimino)-5-amino-1-(5''-phospho-D-ribosyl)-4-imidazolecarboxamide + L-Glutamine <=> D-erythro-1-(Imidazol-4-yl)glycerol 3-phosphate + 1-(5'-Phosphoribosyl)-5-amino-4-imidazolecarboxamide + L-Glutamate (R04558, EC 4.3.2.10). Catalysed by imidazole glycerol-phosphate synthase subunit HisF: CNX70_00570; imidazole glycerol-phosphate synthase subunit HisH: CNX70_00580.
6. D-erythro-1-(Imidazol-4-yl)glycerol 3-phosphate <=> 3-(Imidazol-4-yl)-2-oxopropyl phosphate. D-erythro-1-(Imidazol-4-yl)glycerol 3-phosphate <=> 3-(Imidazol-4-yl)-2-oxopropyl phosphate + H2O (R03457, EC 4.2.1.19). Catalysed by imidazoleglycerol-phosphate dehydratase: CNX70_00585.
7. 3-(Imidazol-4-yl)-2-oxopropyl phosphate <=> L-Histidinol phosphate. L-Histidinol phosphate + 2-Oxoglutarate <=> 3-(Imidazol-4-yl)-2-oxopropyl phosphate + L-Glutamate (R03243, EC 2.6.1.9). Catalysed by histidinol-phosphate aminotransferase: CNX70_00590, CNX70_08160, CNX70_10640.
8. L-Histidinol phosphate <=> L-Histidinol. L-Histidinol phosphate + H2O <=> L-Histidinol + Orthophosphate (R03013, EC 3.1.3.15). Catalysed by histidinol-phosphatase: CNX70_26625.
9. L-Histidinol <=> L-Histidinal. L-Histidinol + NAD+ <=> L-Histidinal + NADH + H+ (R03012, EC 1.1.1.23). Catalysed by histidinol dehydrogenase: hisD (CNX70_00600).
10. L-Histidinal <=> L-Histidine. L-Histidinal + H2O + NAD+ <=> L-Histidine + NADH + H+ (R01163, EC 1.1.1.23). Catalysed by histidinol dehydrogenase: hisD.

Heme biosynthesis, plants and bacteria, glutamate => heme (module M00121, complete in this genome):
1. L-Glutamate <=> L-Glutamyl-tRNA(Glu). tRNA(Glu) + L-Glutamate + ATP <=> L-Glutamyl-tRNA(Glu) + Diphosphate + AMP (R05578, EC 6.1.1.17). Catalysed by glutamyl-tRNA synthetase: CNX70_11115.
2. L-Glutamyl-tRNA(Glu) <=> (S)-4-Amino-5-oxopentanoate. L-Glutamyl-tRNA(Glu) + NADPH + H+ <=> (S)-4-Amino-5-oxopentanoate + tRNA(Glu) + NADP+ (R04109, EC 1.2.1.70). Catalysed by glutamyl-tRNA reductase: CNX70_02085.
3. (S)-4-Amino-5-oxopentanoate <=> 5-Aminolevulinate. 5-Aminolevulinate <=> (S)-4-Amino-5-oxopentanoate (R02272, EC 5.4.3.8). Catalysed by glutamate-1-semialdehyde 2,1-aminomutase: hemL (CNX70_25375).
4. 5-Aminolevulinate <=> Porphobilinogen. 2 5-Aminolevulinate <=> Porphobilinogen + 2 H2O (R00036, EC 4.2.1.24). Catalysed by porphobilinogen synthase: CNX70_16890.
5. Porphobilinogen <=> Hydroxymethylbilane. 4 Porphobilinogen + H2O <=> Hydroxymethylbilane + 4 Ammonia (R00084, EC 2.5.1.61). Catalysed by hydroxymethylbilane synthase: CNX70_10525.
6. Hydroxymethylbilane <=> Uroporphyrinogen III. Hydroxymethylbilane <=> Uroporphyrinogen III + H2O (R03165, EC 4.2.1.75). Catalysed by uroporphyrinogen-III synthase: CNX70_10530.
7. Uroporphyrinogen III <=> Coproporphyrinogen III. Uroporphyrinogen III <=> Coproporphyrinogen III + 4 CO2 (R03197, EC 4.1.1.37). Catalysed by uroporphyrinogen decarboxylase: CNX70_00510.
8. Coproporphyrinogen III <=> Protoporphyrinogen IX. Coproporphyrinogen III + Oxygen <=> Protoporphyrinogen IX + 2 CO2 + 2 H2O (R03220, EC 1.3.3.3). Catalysed by coproporphyrinogen III oxidase: CNX70_24480. Alternatively: Coproporphyrinogen III + 2 S-Adenosyl-L-methionine <=> Protoporphyrinogen IX + 2 CO2 + 2 L-Methionine + 2 5'-Deoxyadenosine (R06895, EC 1.3.98.3). Catalysed by oxygen-independent coproporphyrinogen III oxidase: hemN (CNX70_01165), CNX70_14680.
9. Protoporphyrinogen IX => Protoporphyrin. Protoporphyrinogen IX + 3 Acceptor <=> Protoporphyrin + 3 Reduced acceptor (R12605, EC 1.3.99.-). Catalysed by protoporphyrinogen IX oxidase: CNX70_27035.
10. Protoporphyrin <=> Heme. Protoporphyrin + Fe2+ <=> Heme + 2 H+ (R00310, EC 4.98.1.1). Catalysed by protoporphyrin/coproporphyrin ferrochelatase: CNX70_26750.

Riboflavin biosynthesis, plants and bacteria, GTP => riboflavin/FMN/FAD (module M00125, complete in this genome):
1. GTP <=> 2,5-Diamino-6-(5-phospho-D-ribosylamino)pyrimidin-4(3H)-one. GTP + 4 H2O <=> Formate + 2,5-Diamino-6-(5-phospho-D-ribosylamino)pyrimidin-4(3H)-one + 2 Orthophosphate (R00425, EC 3.5.4.25). Catalysed by GTP cyclohydrolase II: ribA (CNX70_20725); 3,4-dihydroxy 2-butanone 4-phosphate synthase / GTP cyclohydrolase II: ribB (CNX70_09410).
2. 2,5-Diamino-6-(5-phospho-D-ribosylamino)pyrimidin-4(3H)-one <=> 5-Amino-6-(5'-phosphoribosylamino)uracil. 2,5-Diamino-6-(5-phospho-D-ribosylamino)pyrimidin-4(3H)-one + H2O <=> 5-Amino-6-(5'-phosphoribosylamino)uracil + Ammonia (R03459, EC 3.5.4.26). Catalysed by diaminohydroxyphosphoribosylaminopyrimidine deaminase / 5-amino-6-(5-phosphoribosylamino)uracil reductase: ribD (CNX70_09390).
3. 5-Amino-6-(5'-phosphoribosylamino)uracil <=> 5-Amino-6-(5'-phospho-D-ribitylamino)uracil. 5-Amino-6-(5'-phospho-D-ribitylamino)uracil + NADP+ <=> 5-Amino-6-(5'-phosphoribosylamino)uracil + NADPH + H+ (R03458, EC 1.1.1.193). Catalysed by diaminohydroxyphosphoribosylaminopyrimidine deaminase / 5-amino-6-(5-phosphoribosylamino)uracil reductase: ribD.
4. 5-Amino-6-(5'-phospho-D-ribitylamino)uracil <=> 5-Amino-6-(1-D-ribitylamino)uracil. 5-Amino-6-(5'-phospho-D-ribitylamino)uracil + H2O <=> 5-Amino-6-(1-D-ribitylamino)uracil + Orthophosphate (R07280, EC 3.1.3.104). Catalysed by FMN hydrolase / 5-amino-6-(5-phospho-D-ribitylamino)uracil phosphatase: CNX70_27110.
5. New starting compound: D-Ribulose 5-phosphate <=> L-3,4-Dihydroxybutan-2-one 4-phosphate. D-Ribulose 5-phosphate <=> L-3,4-Dihydroxybutan-2-one 4-phosphate + Formate (R07281, EC 4.1.99.12). Catalysed by 3,4-dihydroxy 2-butanone 4-phosphate synthase: ribB (CNX70_20250); 3,4-dihydroxy 2-butanone 4-phosphate synthase / GTP cyclohydrolase II: ribB.
6. 5-Amino-6-(1-D-ribitylamino)uracil + L-3,4-Dihydroxybutan-2-one 4-phosphate <=> 6,7-Dimethyl-8-(D-ribityl)lumazine. 5-Amino-6-(1-D-ribitylamino)uracil + L-3,4-Dihydroxybutan-2-one 4-phosphate <=> 6,7-Dimethyl-8-(D-ribityl)lumazine + 2 H2O + Orthophosphate (R04457, EC 2.5.1.78). Catalysed by 6,7-dimethyl-8-ribityllumazine synthase: CNX70_09415, CNX70_16825.
7. 6,7-Dimethyl-8-(D-ribityl)lumazine <=> Riboflavin. 2 6,7-Dimethyl-8-(D-ribityl)lumazine <=> Riboflavin + 5-Amino-6-(1-D-ribitylamino)uracil (R00066, EC 2.5.1.9). Catalysed by riboflavin synthase: CNX70_09395.
8. Riboflavin <=> FMN. ATP + Riboflavin <=> ADP + FMN (R00549, EC 2.7.1.26). Catalysed by riboflavin kinase / FMN adenylyltransferase: CNX70_23625.
9. FMN <=> FAD. ATP + FMN <=> Diphosphate + FAD (R00161, EC 2.7.7.2). Catalysed by riboflavin kinase / FMN adenylyltransferase: CNX70_23625.

Ubiquinone biosynthesis, prokaryotes, chorismate (+ polyprenyl-PP) => ubiquinol (module M00117, complete in this genome):
1. Chorismate <=> 4-Hydroxybenzoate. 4-Hydroxybenzoate + Pyruvate <=> Chorismate (R01302, EC 4.1.3.40). Catalysed by chorismate lyase: CNX70_25410.
2. 4-Hydroxybenzoate + all-trans-Polyprenyl diphosphate <=> 4-Hydroxy-3-polyprenylbenzoate. all-trans-Polyprenyl diphosphate + 4-Hydroxybenzoate <=> 4-Hydroxy-3-polyprenylbenzoate + Diphosphate (R05000, EC 2.5.1.39). Catalysed by 4-hydroxybenzoate polyprenyltransferase: CNX70_05360.
3. 4-Hydroxy-3-polyprenylbenzoate <=> 2-Polyprenylphenol. 2-Polyprenylphenol + CO2 <=> 4-Hydroxy-3-polyprenylbenzoate (R04985, EC 4.1.1.98). Catalysed by 4-hydroxy-3-polyprenylbenzoate decarboxylase: CNX70_09430; flavin prenyltransferase: CNX70_00765.
4. 2-Polyprenylphenol <=> 2-Polyprenyl-6-hydroxyphenol. 2-Polyprenylphenol + NADPH + H+ + Oxygen <=> 2-Polyprenyl-6-hydroxyphenol + NADP+ + H2O (R08768, EC 1.14.13.240). Catalysed by 2-polyprenylphenol 6-hydroxylase: CNX70_04425.
5. 2-Polyprenyl-6-hydroxyphenol <=> 2-Polyprenyl-6-methoxyphenol. 2-Polyprenyl-6-hydroxyphenol + S-Adenosyl-L-methionine <=> 2-Polyprenyl-6-methoxyphenol + S-Adenosyl-L-homocysteine (R08769, EC 2.1.1.222). Catalysed by 2-polyprenyl-6-hydroxyphenyl methylase / 3-demethylubiquinone-9 3-methyltransferase: CNX70_08130.
6. 2-Polyprenyl-6-methoxyphenol <=> 2-Methoxy-6-all-trans-polyprenyl-1,4-benzoquinol. 2-Polyprenyl-6-methoxyphenol + Oxygen <=> 2-Methoxy-6-all-trans-polyprenyl-1,4-benzoquinol + H2O (R12658, EC 1.14.13.-). Catalysed by 2-octaprenyl-6-methoxyphenol hydroxylase: CNX70_27230.
7. 2-Methoxy-6-all-trans-polyprenyl-1,4-benzoquinol <=> 5-Methoxy-2-methyl-3-(all-trans-polyprenyl)benzene-1,4-diol. S-Adenosyl-L-methionine + 2-Methoxy-6-all-trans-polyprenyl-1,4-benzoquinol <=> S-Adenosyl-L-homocysteine + 5-Methoxy-2-methyl-3-(all-trans-polyprenyl)benzene-1,4-diol (R09737, EC 2.1.1.201). Catalysed by demethylmenaquinone methyltransferase / 2-methoxy-6-polyprenyl-1,4-benzoquinol methylase: CNX70_03750.
8. 5-Methoxy-2-methyl-3-(all-trans-polyprenyl)benzene-1,4-diol <=> 3-Demethylubiquinol. 5-Methoxy-2-methyl-3-(all-trans-polyprenyl)benzene-1,4-diol + Reduced acceptor + Oxygen <=> 3-Demethylubiquinol + Acceptor + H2O (R12067, EC 1.14.99.60). Catalysed by 3-demethoxyubiquinol 3-hydroxylase: CNX70_04985.
9. 3-Demethylubiquinol <=> Ubiquinol. S-Adenosyl-L-methionine + 3-Demethylubiquinol <=> S-Adenosyl-L-homocysteine + Ubiquinol (R12657, EC 2.1.1.64). Catalysed by 2-polyprenyl-6-hydroxyphenyl methylase / 3-demethylubiquinone-9 3-methyltransferase: CNX70_08130.

Ubiquinone biosynthesis, O2-independent, prokaryotes, chorismate (+ polyprenyl-PP) => ubiquinol (module M00989, complete in this genome):
1. Chorismate <=> 4-Hydroxybenzoate. Reaction R01302 (CNX70_25410), as in step 1 of module M00117.
2. 4-Hydroxybenzoate + all-trans-Polyprenyl diphosphate <=> 4-Hydroxy-3-polyprenylbenzoate. Reaction R05000 (CNX70_05360), as in step 2 of module M00117.
3. 4-Hydroxy-3-polyprenylbenzoate <=> 2-Polyprenylphenol. Reaction R04985 (CNX70_09430, CNX70_00765), as in step 3 of module M00117.
4. 2-Polyprenylphenol <=> 2-Polyprenyl-6-hydroxyphenol. 2-Polyprenylphenol + Prephenate + Acceptor <=> 2-Polyprenyl-6-hydroxyphenol + Phenylpyruvate + CO2 + Reduced acceptor (R13439, EC 1.97.1.15). Catalysed by 2-(all-trans-polyprenyl)phenol 6-hydroxylase (prephenate) UbiU: CNX70_11695; 2-(all-trans-polyprenyl)phenol 6-hydroxylase (prephenate) UbiV: CNX70_11700.
5. 2-Polyprenyl-6-hydroxyphenol <=> 2-Polyprenyl-6-methoxyphenol. Reaction R08769 (CNX70_08130), as in step 5 of module M00117.
6. 2-Polyprenyl-6-methoxyphenol <=> 2-Methoxy-6-all-trans-polyprenyl-1,4-benzoquinol. 2-Polyprenyl-6-methoxyphenol + Prephenate + Acceptor <=> 2-Methoxy-6-all-trans-polyprenyl-1,4-benzoquinol + Phenylpyruvate + CO2 + Reduced acceptor (R13440, EC 1.97.1.15). Catalysed by 2-(all-trans-polyprenyl)phenol 6-hydroxylase (prephenate) UbiU: CNX70_11695; 2-(all-trans-polyprenyl)phenol 6-hydroxylase (prephenate) UbiV: CNX70_11700.
7. 2-Methoxy-6-all-trans-polyprenyl-1,4-benzoquinol <=> 5-Methoxy-2-methyl-3-(all-trans-polyprenyl)benzene-1,4-diol. Reaction R09737 (CNX70_03750), as in step 7 of module M00117.
8. 5-Methoxy-2-methyl-3-(all-trans-polyprenyl)benzene-1,4-diol <=> 3-Demethylubiquinol. 5-Methoxy-2-methyl-3-(all-trans-polyprenyl)benzene-1,4-diol + Prephenate + Acceptor <=> 3-Demethylubiquinol + Phenylpyruvate + CO2 + Reduced acceptor (R13441, EC 1.97.1.15). Catalysed by 2-(all-trans-polyprenyl)phenol 6-hydroxylase (prephenate) UbiU: CNX70_11695; 2-(all-trans-polyprenyl)phenol 6-hydroxylase (prephenate) UbiV: CNX70_11700.
9. 3-Demethylubiquinol <=> Ubiquinol. Reaction R12657 (CNX70_08130), as in step 9 of module M00117.

Tryptophan biosynthesis, chorismate => tryptophan (module M00023, complete in this genome):
1. Chorismate <=> Anthranilate. Chorismate + Ammonia <=> Anthranilate + Pyruvate + H2O (R00985, EC 4.1.3.27). Catalysed by anthranilate synthase component I: CNX70_04480; anthranilate synthase component II: CNX70_04475. Alternatively: Chorismate + L-Glutamine <=> Anthranilate + Pyruvate + L-Glutamate (R00986, EC 4.1.3.27). Catalysed by anthranilate synthase component I: CNX70_04480; anthranilate synthase component II: CNX70_04475.
2. Anthranilate <=> N-(5-Phospho-D-ribosyl)anthranilate. N-(5-Phospho-D-ribosyl)anthranilate + Diphosphate <=> Anthranilate + 5-Phospho-alpha-D-ribose 1-diphosphate (R01073, EC 2.4.2.18). Catalysed by anthranilate phosphoribosyltransferase: trpD (CNX70_04470).
3. N-(5-Phospho-D-ribosyl)anthranilate <=> 1-(2-Carboxyphenylamino)-1-deoxy-D-ribulose 5-phosphate (R03509, EC 5.3.1.24). Catalysed by phosphoribosylanthranilate isomerase: CNX70_11655, CNX70_22355.
4. 1-(2-Carboxyphenylamino)-1-deoxy-D-ribulose 5-phosphate <=> Indoleglycerol phosphate. 1-(2-Carboxyphenylamino)-1-deoxy-D-ribulose 5-phosphate <=> Indoleglycerol phosphate + CO2 + H2O (R03508, EC 4.1.1.48). Catalysed by indole-3-glycerol phosphate synthase: CNX70_04465.
5. Indoleglycerol phosphate <=> L-Tryptophan. L-Serine + Indoleglycerol phosphate <=> L-Tryptophan + D-Glyceraldehyde 3-phosphate + H2O (R02722, EC 4.2.1.20). Catalysed by tryptophan synthase alpha chain: CNX70_22345; tryptophan synthase beta chain: trpB (CNX70_22350).

Glyoxylate cycle (module M00012, complete in this genome):
1. Acetyl-CoA + Oxaloacetate <=> Citrate. Citrate + CoA <=> Acetyl-CoA + H2O + Oxaloacetate (R00351, EC 2.3.3.1, 2.3.3.5). Catalysed by citrate synthase: CNX70_15405, gltA (CNX70_21575); 2-methylcitrate synthase: CNX70_18825.
2. Citrate <=> cis-Aconitate. Citrate <=> cis-Aconitate + H2O (R01325, EC 4.2.1.3). Catalysed by aconitate hydratase: acnA (CNX70_21625).
3. cis-Aconitate <=> Isocitrate. Isocitrate <=> cis-Aconitate + H2O (R01900, EC 4.2.1.3). Catalysed by aconitate hydratase: acnA.
4. Isocitrate <=> Glyoxylate. Isocitrate <=> Succinate + Glyoxylate (R00479, EC 4.1.3.1). Catalysed by isocitrate/methylisocitrate lyase: CNX70_07035.
5. Acetyl-CoA + Glyoxylate <=> (S)-Malate. (S)-Malate + CoA <=> Acetyl-CoA + H2O + Glyoxylate (R00472, EC 2.3.3.9). Catalysed by malate synthase: CNX70_17415.
6. (S)-Malate <=> Oxaloacetate. (S)-Malate + NAD+ <=> Oxaloacetate + NADH + H+ (R00342, EC 1.1.1.37). Catalysed by malate dehydrogenase: CNX70_21610.

Threonine biosynthesis, aspartate => homoserine => threonine (module M00018, complete in this genome):
1. L-Aspartate <=> 4-Phospho-L-aspartate. ATP + L-Aspartate <=> ADP + 4-Phospho-L-aspartate (R00480, EC 2.7.2.4). Catalysed by aspartate kinase: CNX70_11590.
2. 4-Phospho-L-aspartate <=> L-Aspartate 4-semialdehyde. L-Aspartate 4-semialdehyde + Orthophosphate + NADP+ <=> 4-Phospho-L-aspartate + NADPH + H+ (R02291, EC 1.2.1.11). Catalysed by aspartate-semialdehyde dehydrogenase: asd (CNX70_22370).
3. L-Aspartate 4-semialdehyde <=> L-Homoserine. L-Homoserine + NAD+ <=> L-Aspartate 4-semialdehyde + NADH + H+ (R01773, EC 1.1.1.3). Catalysed by homoserine dehydrogenase: CNX70_22155. Alternatively: L-Homoserine + NADP+ <=> L-Aspartate 4-semialdehyde + NADPH + H+ (R01775, EC 1.1.1.3). Catalysed by homoserine dehydrogenase: CNX70_22155.
4. L-Homoserine <=> O-Phospho-L-homoserine. ATP + L-Homoserine <=> ADP + O-Phospho-L-homoserine (R01771, EC 2.7.1.39). Catalysed by homoserine kinase type II: CNX70_05200.
5. O-Phospho-L-homoserine <=> L-Threonine. O-Phospho-L-homoserine + H2O <=> L-Threonine + Orthophosphate (R01466, EC 4.2.3.1). Catalysed by threonine synthase: CNX70_14725.

Leucine biosynthesis, 2-oxoisovalerate => 2-oxoisocaproate (module M00432, complete in this genome):
1. 3-Methyl-2-oxobutanoic acid + Acetyl-CoA <=> alpha-Isopropylmalate. alpha-Isopropylmalate + CoA <=> Acetyl-CoA + 3-Methyl-2-oxobutanoic acid + H2O (R01213, EC 2.3.3.13). Catalysed by 2-isopropylmalate synthase: leuA (CNX70_12380), CNX70_20935.
2. alpha-Isopropylmalate <=> (2R,3S)-3-Isopropylmalate. alpha-Isopropylmalate <=> 2-Isopropylmaleate + H2O (R03968, EC 4.2.1.33). Catalysed by 3-isopropylmalate/(R)-2-methylmalate dehydratase large subunit: leuC (CNX70_22390); 3-isopropylmalate/(R)-2-methylmalate dehydratase small subunit: leuD (CNX70_22380). Then: (2R,3S)-3-Isopropylmalate <=> 2-Isopropylmaleate + H2O (R04001, EC 4.2.1.33). Catalysed by 3-isopropylmalate/(R)-2-methylmalate dehydratase large subunit: leuC; 3-isopropylmalate/(R)-2-methylmalate dehydratase small subunit: leuD.
3. (2R,3S)-3-Isopropylmalate => 4-Methyl-2-oxopentanoate. (2R,3S)-3-Isopropylmalate + NAD+ <=> (2S)-2-Isopropyl-3-oxosuccinate + NADH + H+ (R04426, EC 1.1.1.85). Catalysed by 3-isopropylmalate dehydrogenase: leuB (CNX70_22375). Then: 4-Methyl-2-oxopentanoate + CO2 <=> (2S)-2-Isopropyl-3-oxosuccinate (R01652). Non-enzymatic.

dTDP-L-Rha biosynthesis, Glc-1P => dTDP-L-Rha (module M00793, complete in this genome):
1. D-Glucose 1-phosphate <=> dTDP-glucose. dTTP + D-Glucose 1-phosphate <=> Diphosphate + dTDP-glucose (R02328, EC 2.7.7.24). Catalysed by glucose-1-phosphate thymidylyltransferase: rfbA (CNX70_24655), rfbA (CNX70_26910).
2. dTDP-glucose <=> dTDP-4-oxo-6-deoxy-D-glucose. dTDP-glucose <=> dTDP-4-oxo-6-deoxy-D-glucose + H2O (R06513, EC 4.2.1.46). Catalysed by dTDP-glucose 4,6-dehydratase: rfbB (CNX70_24660), rfbB (CNX70_26905).
3. dTDP-4-oxo-6-deoxy-D-glucose <=> dTDP-4-dehydro-beta-L-rhamnose (R06514, EC 5.1.3.13). Catalysed by dTDP-4-dehydrorhamnose 3,5-epimerase: rfbC (CNX70_24650), rfbC (CNX70_26915).
4. dTDP-4-dehydro-beta-L-rhamnose <=> dTDP-L-rhamnose. dTDP-L-rhamnose + NADP+ <=> dTDP-4-dehydro-beta-L-rhamnose + NADPH + H+ (R02777, EC 1.1.1.133). Catalysed by dTDP-4-dehydrorhamnose reductase: rfbD (CNX70_24645).

Phenylalanine biosynthesis, chorismate => phenylpyruvate => phenylalanine (module M00024, complete in this genome):
1. Chorismate <=> Prephenate (R01715, EC 5.4.99.5). Catalysed by chorismate mutase / prephenate dehydratase: CNX70_08155.
2. Prephenate <=> Phenylpyruvate. Prephenate <=> Phenylpyruvate + H2O + CO2 (R01373, EC 4.2.1.51). Catalysed by chorismate mutase / prephenate dehydratase: CNX70_08155.
3. Phenylpyruvate <=> L-Phenylalanine. L-Phenylalanine + 2-Oxoglutarate <=> Phenylpyruvate + L-Glutamate (R00694, EC 2.6.1.57, 2.6.1.9). Catalysed by histidinol-phosphate aminotransferase: CNX70_00590, CNX70_08160, CNX70_10640; aromatic-amino-acid transaminase: CNX70_21290.

Cysteine biosynthesis, serine => cysteine (module M00021, complete in this genome):
1. L-Serine <=> O-Acetyl-L-serine. L-Serine + Acetyl-CoA <=> O-Acetyl-L-serine + CoA (R00586, EC 2.3.1.30). Catalysed by serine O-acetyltransferase: CNX70_03955, cysE (CNX70_11510), CNX70_12015, CNX70_24600.
2. O-Acetyl-L-serine + Hydrogen sulfide <=> L-Cysteine. O-Acetyl-L-serine + Hydrogen sulfide <=> L-Cysteine + Acetate (R00897, EC 2.5.1.47). Catalysed by cysteine synthase: cysK (CNX70_26405).

Lysine biosynthesis, DAP aminotransferase pathway, aspartate => lysine (module M00527, partly present):
1. L-Aspartate <=> 4-Phospho-L-aspartate. Reaction R00480 (CNX70_11590), as in step 1 of module M00018.
2. 4-Phospho-L-aspartate <=> L-Aspartate 4-semialdehyde. Reaction R02291 (asd), as in step 2 of module M00018.
3. L-Aspartate 4-semialdehyde <=> (2S,4S)-4-Hydroxy-2,3,4,5-tetrahydrodipicolinate. L-Aspartate 4-semialdehyde + Pyruvate <=> (2S,4S)-4-Hydroxy-2,3,4,5-tetrahydrodipicolinate + H2O (R10147, EC 4.3.3.7). Catalysed by 4-hydroxy-tetrahydrodipicolinate synthase: CNX70_22710, dapA (CNX70_25690).
4. (2S,4S)-4-Hydroxy-2,3,4,5-tetrahydrodipicolinate <=> 2,3,4,5-Tetrahydrodipicolinate. 2,3,4,5-Tetrahydrodipicolinate + NAD+ + H2O <=> (2S,4S)-4-Hydroxy-2,3,4,5-tetrahydrodipicolinate + NADH + H+ (R04198, EC 1.17.1.8). Catalysed by 4-hydroxy-tetrahydrodipicolinate reductase: CNX70_27090. Alternatively: 2,3,4,5-Tetrahydrodipicolinate + NADP+ + H2O <=> (2S,4S)-4-Hydroxy-2,3,4,5-tetrahydrodipicolinate + NADPH + H+ (R04199, EC 1.17.1.8). Catalysed by 4-hydroxy-tetrahydrodipicolinate reductase: CNX70_27090.
5. 2,3,4,5-Tetrahydrodipicolinate <=> LL-2,6-Diaminoheptanedioate. Reaction R07613. No gene is listed for this step.
6. LL-2,6-Diaminoheptanedioate <=> meso-2,6-Diaminoheptanedioate (R02735, EC 5.1.1.7). Catalysed by diaminopimelate epimerase: CNX70_02820.
7. meso-2,6-Diaminoheptanedioate <=> L-Lysine. meso-2,6-Diaminoheptanedioate <=> L-Lysine + CO2 (R00451, EC 4.1.1.20). Catalysed by diaminopimelate decarboxylase: CNX70_11105, CNX70_15130.

C5 isoprenoid biosynthesis, non-mevalonate pathway (module M00096, partly present):
1. D-Glyceraldehyde 3-phosphate + Pyruvate <=> 1-Deoxy-D-xylulose 5-phosphate. Pyruvate + D-Glyceraldehyde 3-phosphate <=> 1-Deoxy-D-xylulose 5-phosphate + CO2 (R05636, EC 2.2.1.7). Catalysed by 1-deoxy-D-xylulose-5-phosphate synthase: CNX70_05255.
2. 1-Deoxy-D-xylulose 5-phosphate <=> 2-C-Methyl-D-erythritol 4-phosphate. 2-C-Methyl-D-erythritol 4-phosphate + NADP+ <=> 1-Deoxy-D-xylulose 5-phosphate + NADPH + H+ (R05688, EC 1.1.1.267). Catalysed by 1-deoxy-D-xylulose-5-phosphate reductoisomerase: CNX70_13575.
3. 2-C-Methyl-D-erythritol 4-phosphate <=> 4-(Cytidine 5'-diphospho)-2-C-methyl-D-erythritol. 2-C-Methyl-D-erythritol 4-phosphate + CTP <=> 4-(Cytidine 5'-diphospho)-2-C-methyl-D-erythritol + Diphosphate (R05633, EC 2.7.7.60). Catalysed by 2-C-methyl-D-erythritol 4-phosphate cytidylyltransferase: CNX70_20780.
4. 4-(Cytidine 5'-diphospho)-2-C-methyl-D-erythritol <=> 2-Phospho-4-(cytidine 5'-diphospho)-2-C-methyl-D-erythritol. Reaction R05634. No gene is listed for this step.
5. 2-Phospho-4-(cytidine 5'-diphospho)-2-C-methyl-D-erythritol <=> 2-C-Methyl-D-erythritol 2,4-cyclodiphosphate. 2-Phospho-4-(cytidine 5'-diphospho)-2-C-methyl-D-erythritol <=> 2-C-Methyl-D-erythritol 2,4-cyclodiphosphate + CMP (R05637, EC 4.6.1.12). Catalysed by 2-C-methyl-D-erythritol 2,4-cyclodiphosphate synthase: CNX70_20775.
